Pyruvate metabolism - Chlamydia trachomatis F/SWFPminus
KEGG pathway ctfw00620
Organism: Chlamydia trachomatis F/SWFPminus (Prokaryotes > Bacteria > Chlamydiota > Chlamydia)
The steps and any description are KEGG's general ones. This genome's genes are matched to them by orthology.
Class: Metabolism > Carbohydrate metabolism

Pyruvate oxidation, pyruvate => acetyl-CoA (module M00307, complete in this genome)
1) Pyruvate + Thiamin diphosphate => 2-(alpha-Hydroxyethyl)thiamine diphosphate. Pyruvate + Thiamin diphosphate <=> 2-(alpha-Hydroxyethyl)thiamine diphosphate + CO2 (R00014, EC 1.2.4.1). Catalysed by pyruvate dehydrogenase E1 component subunit alpha: pdhA (SWFP_2621); pyruvate dehydrogenase E1 component subunit beta: pdhB (SWFP_2631).
2) 2-(alpha-Hydroxyethyl)thiamine diphosphate + Enzyme N6-(lipoyl)lysine <=> [Dihydrolipoyllysine-residue acetyltransferase] S-acetyldihydrolipoyllysine + Thiamin diphosphate (R03270, EC 1.2.4.1). Catalysed by pyruvate dehydrogenase E1 component subunit alpha: pdhA; pyruvate dehydrogenase E1 component subunit beta: pdhB.
3) [Dihydrolipoyllysine-residue acetyltransferase] S-acetyldihydrolipoyllysine <=> Acetyl-CoA + Enzyme N6-(dihydrolipoyl)lysine. Acetyl-CoA + Enzyme N6-(dihydrolipoyl)lysine <=> CoA + [Dihydrolipoyllysine-residue acetyltransferase] S-acetyldihydrolipoyllysine (R02569, EC 2.3.1.12). Catalysed by pyruvate dehydrogenase E2 component (dihydrolipoyllysine-residue acetyltransferase): pdhC (SWFP_2641).
* Alternative to steps 1-3: Pyruvate => Acetyl-CoA. Pyruvate + CoA + NAD+ <=> Acetyl-CoA + CO2 + NADH + H+ (R00209, EC 1.2.1.104). Catalysed by pyruvate dehydrogenase E1 component subunit alpha: pdhA; pyruvate dehydrogenase E1 component subunit beta: pdhB; dihydrolipoyl dehydrogenase: lpdA (SWFP_6041); pyruvate dehydrogenase E2 component (dihydrolipoyllysine-residue acetyltransferase): pdhC.
4) Enzyme N6-(dihydrolipoyl)lysine <=> Enzyme N6-(lipoyl)lysine. Enzyme N6-(dihydrolipoyl)lysine + NAD+ <=> Enzyme N6-(lipoyl)lysine + NADH + H+ (R07618, EC 1.8.1.4). Catalysed by dihydrolipoyl dehydrogenase: lpdA.

Further reactions
* Oxaloacetate <=> (S)-Malate. (S)-Malate + NAD+ <=> Oxaloacetate + NADH + H+ (R00342, EC 1.1.1.37). Catalysed by malate dehydrogenase: mdhC (SWFP_4041).
* Phosphoenolpyruvate => Pyruvate. ATP + Pyruvate <=> ADP + Phosphoenolpyruvate (R00200, EC 2.7.1.40). Catalysed by pyruvate kinase: pykF (SWFP_3571).
* Acetyl-CoA => Malonyl-CoA. ATP + Acetyl-CoA + HCO3- <=> ADP + Orthophosphate + Malonyl-CoA (R00742, EC 6.4.1.2). Catalysed by acetyl-CoA carboxylase, biotin carboxylase subunit: accC (SWFP_1301); acetyl-CoA carboxylase carboxyl transferase subunit alpha: accA (SWFP_2841); acetyl-CoA carboxylase carboxyl transferase subunit beta: accD (SWFP_3121); acetyl-CoA carboxylase biotin carboxyl carrier protein: accB (SWFP_1291).
* Phosphoenolpyruvate => Pyruvate. Nucleoside triphosphate + Pyruvate <=> NDP + Phosphoenolpyruvate (R02320, EC 2.7.1.40). Catalysed by pyruvate kinase: pykF.
* Oxaloacetate <=> Phosphoenolpyruvate. GTP + Oxaloacetate <=> GDP + Phosphoenolpyruvate + CO2 (R00431, EC 4.1.1.32). Catalysed by phosphoenolpyruvate carboxykinase (GTP): pckA (SWFP_7751).
* Oxaloacetate <=> Phosphoenolpyruvate. ITP + Oxaloacetate <=> IDP + Phosphoenolpyruvate + CO2 (R00726, EC 4.1.1.32). Catalysed by phosphoenolpyruvate carboxykinase (GTP): pckA.
* (S)-Malate <=> Fumarate. (S)-Malate <=> Fumarate + H2O (R01082, EC 4.2.1.2). Catalysed by fumarate hydratase, class II: fumC (SWFP_9401).

Modules complete in this genome
* Pyruvate oxidation, pyruvate => acetyl-CoA (M00307)
